akk_GCF_023516715.1 (Zhangjyfree/fast-mic-manuscript): preQ0 biosynthesis
Organism: an organism or community that the file does not name
5 reactions and 1 gene.

1. GTP 7,8-8,9-dihydrolase (rxn00299_c0), EC 3.5.4.16
   H2O + GTP -> 2 H+ + Formate + 7,8-Dihydroneopterin 3'-triphosphate  (cytosol)
   Genes: NZ_JAMGSI010000001_1_1439

2. formamidopyrimidine nucleoside triphosphate amidohydrolase (rxn03419_c0), EC 3.5.4.16
   H2O + Formamidopyrimidine nucleoside triphosphate <-> H+ + Formate + 2,5-Diaminopyrimidine nucleoside triphosphate  (cytosol)
   Genes: NZ_JAMGSI010000001_1_1439

3. 2,5-Diaminopyrimidine nucleoside triphosphate mutase (rxn03421_c0), EC 3.5.4.16
   2,5-Diaminopyrimidine nucleoside triphosphate <-> 2,5-Diamino-6-(5'-triphosphoryl-3',4'-trihydroxy-2'-oxopentyl)- amino-4-oxopyrimidine  (cytosol)
   Genes: NZ_JAMGSI010000001_1_1439

4. 2-Amino-4-hydroxy-6-(erythro-1,2,3-trihydroxypropyl) dihydropteridine triphosphate hydrolase (rxn03174_c0), EC 3.5.4.16
   2,5-Diamino-6-(5'-triphosphoryl-3',4'-trihydroxy-2'-oxopentyl)- amino-4-oxopyrimidine -> H2O + 7,8-Dihydroneopterin 3'-triphosphate  (cytosol)
   Genes: NZ_JAMGSI010000001_1_1439

5. GTP 8,9-hydrolase (rxn00302_c0), EC 3.5.4.16
   H2O + GTP -> H+ + Formamidopyrimidine nucleoside triphosphate  (cytosol)
   Genes: NZ_JAMGSI010000001_1_1439